One subsystem of BtaSBML2964 (kaist-sbml/BtaSBML2964), a genome-scale metabolic model of Homo sapiens: 1662 reactions (part 2 of 2).

Boundary reactions, extracellular, both ways: Isolecyl-Aspartate; Isolecyl-Glutaminyl-Glutamate; Isolecyl-Glycyl-Arginine; Isolecyl-Prolyl-Lysine; Isolecyl-Seryl-Arginine; Isolecyl-Tryptophanyl-Tyrosine; Leucyl-Alanyl-Arginine; Leucyl-Asparaginyl-Aspartate; Leucyl-Aspartyl-Lysine; Leucyl-Leucyl-Tryptophan; Leucyl-Proline; Leucyl-Prolyl-Arginine; Leucyl-Seryl-Tryptophan; Leucyl-Tryptophan; Leucyl-Tryptophanyl-Arginine; Leucyl-Tyrosyl-Tyrosine; Leucyl-Valine; Lysyl-Arginyl-Leucine; Lysyl-Cysteinyl-Histidine; Lysyl-Glutaminyl-Phenylalanine; Lysyl-Glutamyl-Glutamate; Lysyl-Lysyl-Lysine; Lysyl-Phenylalanyl-Isoleucine; Lysyl-Tryptophanyl-Arginine; Lysyl-Tyrosyl-Isoleucine; Lysyl-Valyl-Phenylalanine; Lysyl-Valyl-Tryptophan; Methionyl-Arginyl-Leucine; Methionyl-Asparaginyl-Tyrosine; Methionyl-Glutaminyl-Tyrosine; Methionyl-Glycyl-Arginine; Methionyl-Histidyl-Lysine; Methionyl-Methionyl-Isoleucine; Methionyl-Phenylalanyl-Arginine; Methionyl-Tryptophanyl-Phenylalanine; Phenylalanyl-Asparaginyl-Methionine; Phenylalanyl-Aspartate; Phenylalanyl-Glutaminyl-Phenylalanine; Phenylalanyl-Leucine; Phenylalanyl-Leucyl-Aspartate; Phenylalanyl-Leucyl-Histidine; Phenylalanyl-Lysyl-Alanine; Phenylalanyl-Lysyl-Proline; Phenylalanyl-Phenylalanine; Phenylalanyl-Phenylalaninyl-Asparagine; Phenylalanyl-Phenylalaninyl-Threonine; Phenylalanyl-Prolyl-Arginine; Phenylalanyl-Seryl-Tryptophan; Phenylalanyl-Threonyl-Lysine; Phenylalanyl-Tryptophanyl-Leucine; Phenylalanyl-Tyrosine; Phenylalanyl-Tyrosinyl-Glutamine; Phenylalanyl-Tyrosinyl-Lysine; Prolyl-Arginyl-Aspartate; Prolyl-Arginyl-Cysteine; Prolyl-Asparaginyl-Cysteine; Prolyl-Cysteine; Prolyl-Glutaminyl-Proline; Prolyl-Glutamatsyl-Lysine; Prolyl-Histidine; Prolyl-Histidyl-Tyrosine; Prolyl-Leucyl-Arginine; Prolyl-Lysyl-Proline; Prolyl-Phenylalanine; Prolyl-Prolyl-Arginine; Prolyl-Prolyl-Proline; Prolyl-Tryptophanyl-Lysine; Prolyl-Tryptophanyl-Threonine; Prolyl-Valyl-Glutamine; Seryl-Arginyl-Alanine; Seryl-Arginyl-Tryptophan; Seryl-Cysteinyl-Arginine; Seryl-Glycyl-Glutamate; Seryl-Lysyl-Histidine; Seryl-Phenylalanyl-Lysine; Seryl-Tryptophanyl-Histidine; Threonyl-Arginyl-Tyrosine; Threonyl-Asparaginyl-Tyrosine; Threonyl-Glutaminyl-Glutamate; Threonyl-Glutaminyl-Tyrosine; Threonyl-Histidinyl-Histidine; Threonyl-Isoleucyl-Arginine; Threonyl-Methionyl-Arginine; Threonyl-Phenylalanyl-Arginine; Threonyl-Seryl-Arginine; Threonyl-Threonyl-Arginine; Threonyl-Tyrosyl-Methionine; Tryptophanyl-Alanyl-Proline; Tryptophanyl-Arginyl-Alanine; Tryptophanyl-Aspartyl-Aspartate; Tryptophanyl-Glutaminyl-Glutamine; Tryptophanyl-Glutamyl-Glycine; Tryptophanyl-Glutamyl-Leucine; Tryptophanyl-Glutamyl-Proline; Tryptophanyl-Glutamyl-Tyrosine; Tryptophanyl-Glycyl-Leucine; Tryptophanyl-Glycyl-Phenylalanine; Tryptophanyl-Glycyl-Valine; Tryptophanyl-Histidyl-Methionine; Tryptophanyl-Isoleucyl-Lysine; Tryptophanyl-Isoleucyl-Tryptophan; Tryptophanyl-Leucyl-Valine; Tryptophanyl-Lysine; Tryptophanyl-Methionyl-Arginine; Tryptophanyl-Methionyl-Valine; Tryptophanyl-Phenylalanine; Tryptophanyl-Prolyl-Glycine; Tryptophanyl-Prolyl-Leucine; Tryptophanyl-Prolyl-Valine; Tryptophanyl-Seryl-Tyrosine; Tryptophanyl-Threonyl-Glutamate; Tryptophanyl-Threonyl-Isoleucine; Tryptophanyl-Threonyl-Tyrosine; Tryptophanyl-Tyrosyl-Glutamine; Tryptophanyl-Tyrosyl-Tyrosine; Tryptophanyl-Valyl-Aspartate; Tyrosyl-Alanine; Tyrosyl-Alaninyl-Phenylalanine; Tyrosyl-Arginyl-Glutamate; Tyrosyl-Arginyl-Serine; Tyrosyl-Aspartyl-Arginine; Tyrosyl-Cysteinyl-Glycine; Tyrosyl-Cysteinyl-Threonine; Tyrosyl-Glutamate; Tyrosyl-Leucyl-Arginine; Tyrosyl-Phenylalanyl-Tyrosine; Tyrosyl-Threonine; Tyrosyl-Tryptophanyl-Phenylalanine; Tyrosyl-Tyrosine; Tyrosyl-Valyl-Methionine; Valyl-Arginyl-Glycine; Valyl-Histidyl-Asparagine; Valyl-Leucyl-Phenylalanine; Valyl-Lysyl-Tyrosine; Valyl-Phenylalanyl-Arginine; Valyl-Prolyl-Tryptophan; Valyl-Seryl-Arginine; Valyl-Tryptophanyl-Phenylalanine; Valyl-Tryptophanyl-Valine; Valyl-Valine; Tryptophanyl-Glycyl-Aspartate; SM pool; Hexanoate (N-C6:0); L-Homocystine; core 4; F1alpha; D-Galactosamine; glcnac-alpha-1,4-core 1; Menaquinone-10; Menaquinone-11.

Boundary reactions, extracellular, both ways: Menaquinone-7; Menaquinone-9; de-Fuc form of PA6 (wo peptide linkage); lipoamide; N-acetylgalactosamine; N-acetylneuraminate; creatine-phosphate; cis-aconitate; azelaic acid; phosphatidate-LD-TAG pool; O-methylhippurate; glycogenin G4G4; 3alpha,7alpha-dihydroxy-5beta-cholestanate; 3alpha,7alpha,12alpha-trihydroxy-5beta-cholestanate; 5beta-cholestane-3alpha,7alpha,26-triol; 7alpha-hydroxycholest-4-en-3-one; 7alpha,12alpha-dihydroxycholest-4-en-3-one; 7-Ketolithocholate; 2-oxobutyrate; Glutarate; D-gluconic acid; fumarate; Glycylleucine; Glycyl-Phenylalanine; Glycylproline; malate; PPi; indoleacetate; NH4+; galactitol; D-glucarate; glucuronate; maltohexaose; putrescine; spermidine; xanthine; 4-hydroxybenzoate; 3,4-dihydroxyphenylacetate; Menaquinone-8; Indole; Methanethiol; phenylpyruvate; tyramine; 2-hydroxyphenylacetate; lanosterol; vanillylmandelate; glyoxalate; 2-methylbutyrylglycine; 3-methylcrotonoylglycine; isovalerylglycine; N-Acetyl-Tyrosine; Succinylacetone; Vanil-Lactate; N-Acetylvanilalanine; 2-Hydroxy-3-Methyl-Valerate; 2-Hydroxy-Isovalerate; 2-Methyl-3-Hydroxy-Butyrate; 2-Methyl-3-Hydroxy-Valerate; 3-Hydroxy-3-Methyl-Glutarate; 3-Methyl-Glutaconate; 3-Methyl-Glutarate; Propionyl-Glycine; Mevalonate-Lactone; Tiglyl Glycine; 3-Hydroxy-Glutarate; Glutaconate; 3-Hydroxyisovaleric Acid; 3-Hydroxy-Adipate; 3-Hydroxy-Sebacic Acid; 3-Hydoxy-Suberic Acid; 5-Hydroxyhexanoic Acid; 7-Hydroxy-Octanoate; Ethylmalonic Acid; Hexanoyl-Glycine; Methyl-Succinate; Suberyl-Glycine; 4-Hydroxy-Butyrate; 2-Hydroxy-Isocaproate; 2-Hydroxy-Glutarate; 7Z,10Z-Hexadecadienoic Acid; (Z,Z,Z)-7,10,13-Hexadecatrienoic Acid; Trans-Delta-2-Heptadecanoic Acid; Trans,Cis,Cis-2,11,14-Eicosatrienoic Acid; 5,8,11,14,17-Eicosapentenoic Acid; isobutyrylglycine; N-acetyl-L-cysteine; 4-coumarate; succinate semialdehyde; 15(R)-HEPE; ecgonine-methyl ester; 12-hydroxy-arachidonate; 18-hydroxy-arachidonate; squalene; 5-guanidino-2-oxopentanoate; 4-androstene-3,17-dione; dehydroepiandrosterone; 16alpha-hydroxydehydroepiandrosterone; 5alpha-androstane-3,17-dione; 5alpha-androstane-3alpha,17beta-diol; estrone; 2-hydroxyestrone; 2-hydroxyestradiol-17beta; 2-methoxyestrone; 2-methoxyestradiol-17beta; 21-hydroxyallopregnanolone; 11-deoxycortisol; 11-deoxycorticosterone; pregnenolone; allopregnanolone; 17alpha-hydroxyprogesterone; 17alpha-hydroxypregnenolone; 5alpha-pregnane-3,20-dione; cholesterol-ester-palm; pregnenolone sulfate; 17alpha-hydroxypregnenolone sulfate; 24-hydroxycholesterol; 26-hydroxycholesterol; 25-hydroxycholesterol; desmosterol; cholesterol-sulfate; 3-iodo-L-tyrosine; 3,5-diiodo-L-tyrosine; 13-cis-retinoate; 9-cis-retinoate; 2,5-dihydroxybenzoate; 3,4-dihydroxymandelate; formyl-N-acetyl-5-methoxykynurenamine; peroxynitrite; (18R)-HEPE; 5(S)-HEPE; 5,15-DiHETE; 15-deoxy-prostaglandin J2; 11-dehydro-thromboxane B2; 4-hydroxy-2-nonenal; homocysteine-thiolactone; gamma-glutamyl-cysteine; N8-acetylspermidine; 5-methoxytryptophol; melatonin; 6-hydroxymelatonin; tryptamine; picolinic acid; N-methylsalsolinol; salsolinol; uroporphyrin I; N-methylhistamine; porphobilinogen; 1,3-diaminopropane; methylamine; propane-1,2-diol.

Boundary reactions, extracellular, both ways: S-adenosylmethioninamine; L-xylulose; D-xylulose; malonic-dialdehyde; sphingosine; hexadecenoylcarnitine(9); imidazole-4-acetate; 5-hydroxytryptophol; 5,10-methylene-THF; protoporphyrin; aminoacetone; quinonoid dihydrobiopterin; sphinganine; selenomethionine; N1-acetylspermidine; calcitriol; pristanic acid; 12,13-hydroxyoctadec-9(z)-enoate; 9,10-hydroxyoctadec-12(Z)-enoate; fructose-1,6-bisphosphate; cocaine; 5-amino-2-oxopentanoic acid; Very Low Density Lipoprotein; Intermediate Density Lipoprotein; Low Density Lipoprotein; High Density Lipoprotein; apoB100; apoC1; apoC2; apoC3; apoE; Dopamine 4-O-Sulphate; Dopamine-4-O-Glucuronide; Dopamine-3-O-Glucuronide; 4-S-Glutathionyl-5,6-Dihydroxyindoline; 5-S-Cysteinyldopamine; 5-S-glutathionyl-dopamine; 6,7-dihydroxy-1,2,3,4-tetrahydroisoquinoline; 1,2-dehydrosalsolinol; GD3; glucosylceramide pool; GM3; CMP-N-acetylneuraminate; GD2; GD1a; 3,4-Dihydroxyphenylethanol; PI pool; 12(S)-HHT; 5-S-glutathionyl-L-dopa; 5-S-Cysteinylglycine Dopa; 5-S-cysteinyldopa; Galactosyl Glucosyl Ceramide; GA1; GM1alpha; GM2alpha; Ganglioside Gm1; GM1b; GD1b; GT1b; NADH; 12-Dehydrocholic acid; 12-Oxodeoxycholic acid; 12oxo-3alpha,7alpha-Dihydroxy-5beta-cholan-24-oic acid; 3-Dehydrochenodeoxychollyc acid; 7oxo-3alpha-hydroxy-5beta-cholan-24-oic acid; 3-Dehydrocholic acid; 3oxo-7alpha,12alpha-Dihydroxy-5beta-cholan-24-oic acid; 3-dehydro-Deoxycholate; 3-dehydro-Lithocholate; 7-Dehydrochenodeoxycholic acid; 7oxo-3alpha-hydroxy-5beta-cholan-24-oic acid; 7-Dehydrocholic acid; 7-Oxodeoxycholic acid; 7oxo-3alpha,12alpha-Dihydroxy-5beta-cholan-24-oic acid; Cholic acid-24glucuronide, CA-24G; Cholic acid 3-sulfate; Chenodeoxycholic acid-24glucuronide, CDCA-24G; Chenodeoxycholic acid-3glucuronide, CDCA-3G; Coprostanol; Deoxycholic acid-24glucuronide, CDA-24G; Deoxycholic acid-3glucuronide, CDA-3G; Deoxycholic acid 3-sulfate; Glycocholic acid 3-sulfate; Glycochenodeoxycholic acid 3-sulfate; Glycodeoxycholic acid 3-sulfate; Glycoursodeoxycholic acid 3-sulfate; Hyocholic acid-24glucuronide, HCA-24G; Hyocholic acid-6glucuronide, HCA-6G; Hyodeoxycholic acid-24glucuronide, HDCA-24G; Hyodeoxycholic acid-6glucuronide, HDCA-6G; Hyocholic acid; gamma-Muricholate; Isochenodeoxycholic acid; 3beta,7alpha-Dihydroxy-5beta-cholanic acid; Isochenodeoxycholic acid; 3beta,7alpha,12alpha-Trihydroxy-5beta-cholanic acid; Lithocholic acid-24glucuronide, CDCA-24G; Lithocholic acid-3glucuronide, CDCA-3G; Lithocholic acid 3-sulfate; Taurocholic acid 3-sulfate; Taurochenodeoxycholic acid 3-sulfate; Taurodeoxycholic acid 3-sulfate; Taurohyocholic acid; N-(3alpha,6alpha,7alpha-Trihydroxy-5beta-cholan-24-oyl)taurine; Tauroursodeoxycholic acid 3-sulfate; Ursocholic acid; 3alpha,7beta,12alpha-Trihydroxy-5beta-cholan-24-oic acid; 3alpha,7beta,12alpha-Trihydroxy-5beta-cholanic acid; 7beta-Hydroxyisocholic acid; 7-Epicholic acid; Ursodeoxycholic acid 3-sulfate; 12-HT or M-VI, 12-hydroxy tacrolimus; 13,31-O-Didesmethyl-tacrolimus; 13-O-desmethyl tacrolimus, 13-DMT or M-I; 1,4-Dihydroxy-midazolam; 13,15-O-didesmethyl tacrolimus; 15,31-O-Didesmethyl-tacrolimus; 15-DMT or M-III, 15-O-desmethyl tacrolimus; 1-hydroxy S-ibuprofen; 1-hydroxy S-ibuprofen-glucuronide; 1'-OH-midazolam-glucuronide; 1'-OH-midazolam; 2-hydroxy-atorvastatin-acid / ortho-hydroxy-atorvastatin acid; 2-hydroxy-atorvastatin-acyl-glucuronide; 2-hydroxy-atorvastatin-lactone / ortho-hydroxy-atorvastatin lactone; 2-hydroxy-atorvastatin-lactone-glucuronide; 2-hydroxy-R-ibuprofen; 2-hydroxy-S-ibuprofen; 2-hydroxy S-ibuprofen-glucuronide; 31-DMT or M-II, 31-O-desmethyl tacrolimus; 3'-alpha,5'beta-dihydroxy-pravastatin / 3'-alpha5'beta6'beta-trihydroxy pravastatin; 3',5'-dihydrodiol-simvastatin-lactone form; 3-hydroxy R-ibuprofen; 3-hydroxy S-ibuprofen; 3-hydroxy S-ibuprofen-glucuronide; 3''-hydroxy-lovastatin acid form; 3'-S-hydroxy-pravastatin; 3'-S-hydroxy-pravastatin-tetranor; 3'-hydroxy-simvastatin-acid form; 3-alpha-iso-pravastatin; 3-hydroxy-acetaminophen; 4-beta-OH-gliclazide; 4-hydroxy-atorvastatin-acid / para-hydroxy-atorvastatin acid; 4-hydroxy-atorvastatin-lactone / para-hydroxy-atorvastatin lactone; 4-OH-midazolam-glucuronide; 4-OH-midazolam; 3-keto-5,6,-dihydroxy-pravastatin; 5,6-epoxy-3-alpha-iso-pravastatin; 5-hydroxy-fluvastatin; 5-hydroxy-fluvastatin-glucuronide; 6-alpha-OH-gliclazide; 6-beta-OH-gliclazide; 6-beta-OH-gliclazide-glucuronide; 6'-beta-carboxy-simvastatin-acid form; 6-epipravastatin; 6'-beta-hydroxy-lovastatin lactone form; 6'-beta-hydroxy-methyl-simvastatin-acid form; 6'-beta-hydroxy simvastatin acid; 6'-exomethylene-lovastatin-acid form; 6'-exomethylene-lovastatin lactone form; 6-hydroxy-fluvastatin; 6-hydroxy-fluvastatin-glucuronide; 7-alpha-OH-gliclazide; 7-beta-OH-gliclazide; 7-beta-OH-gliclazide-glucuronide.

Boundary reactions, extracellular, both ways: 7-hydroxy-3-alpha-iso-pravastatin; acetaminophen/paracetamol; Acetaminophen glucuronide; acetaminophen-glutathione-conjugate; allopurinol; AM19 (cyclosporine); AM1A4N (cyclosporine); AM1Ac (cyclosporine); AM1A (cyclosporine); AM1AL (cyclosporine); AM1c4N9 (cyclosporine); AM1c9 (cyclosporine); AM1c (cyclosporine); AM1c-glucuronide (cyclosporine); AM1 (cyclosporine); AM4N9 (cyclosporine); AM4N (cyclosporine); AM9 (cyclosporine); atorvastatin-acid; atorvastatin-lactone; R-carboxy ibuprofen; S-carboxy ibuprofen; S-carboxy ibuprofen glucuronide; carboxy-gliclazide; cerivastatin; cerivastatin-M1; cerivastatin-M23; cerivastatin-M24; cyclosporine; cyclosporine-sulphate; cysteine-conjugate-acetaminophen; deoxy-fluvastatin-dinor; N-desisopropyl-fluvastatin; dehydro-gliclazide; desacyl dehydro-pravastatin; 31-O-Desmethyl,19-Hydroxy,37, 39-Epoxy-tacrolimus; fluvastatin; des-isopropyl-dihydro-fluvastatin-tetranor; des-isopropyl-dihydro-fluvastatin-tetranor-glucuronide; glucuronide-conjugate of 3-methoxy-acetaminophen; Gliclazide; glucuronide-thiomethyl-acetaminophen conjugate; ibuprofen-R; ibuprofen-S; ibuprofen acyl glucuronide; 3'-hydroxy-iso-delta-4',5'-hydroxy acid form of lovastatin; Losartan-E3174/ losartan-M6; Losartan; Losartan-N1-glucuronide; Losartan-M1; Losartan-M2; Losartan-M4 (glucuronide derivative); Losartan-M5; Losartan-N2-glucuronide / Losartan-M7; lovastatin lactone form; Midazolam; Midazolam-glucuronide; acetaminophen-mercapturate-conjugate/N-acetyl-cysteine-acetaminophen; Methyl-hydroxy-gliclazide; N-desmethyl-rosuvastatin; acid metabolite of nifedipine; lactone form of nifedipine; Nitropyridine metabolite of nifedipine; hydroxy metabolite of nifedipine; oxypurinol; oxypurinol-1-riboside; oxypurinol-7-riboside; des-isoproylpropionic-acid-fluvastatin; pitavastatin; pitavastatin-lactone; pitavastatin-M3; pravastatin; pravastatin glucuronide; rosuvastatin; rosuvastatin-5S-lactone; sulphate-conjugate-3-methoxy-acetaminophen; simvastatin lactone form; simvastatin dihydroxy acid form; sulphate-conjugate of thiomethyl-acetaminophen; sulphate-conjugate-acetaminophen; Tacrolimus; taurine conjugate of S-ibuprofen; threo-isomer of fluvastain; trans-lactone-fluvastatin; Torasemide; Torasemide-M1; Torasemide-M3; Torasemide-M5; triol metabolite of pravastatin; thiomethyl-sulphoxide-acetaminophen-glucuronide; thiomethyl-sulphoxide-acetaminophen-sulphate; 1-alpha,25-dihydroxyvitamin D2; 2-arachidonoylglycerol; TAG-chylomicron pool; 1,2-diacylglycerol-chylomicron pool; fatty acid-chylomicron pool; 1-acylglycerol-chylomicron pool; 1,2-diacylglycerol-VLDL pool; fatty acid-VLDL pool; 1-acylglycerol-VLDL pool; fatty acid-uptake pool; (10Z)-heptadecenoic acid; (11Z,14Z)-eicosadienoic acid; (11Z,14Z,17Z)-eicosatrienoic acid; (13Z)-eicosenoic acid; (13Z)-octadecenoic acid; (13Z,16Z)-docosadienoic acid; (7Z)-octadecenoic acid; (7Z)-tetradecenoic acid; 10,13,16,19-docosatetraenoic acid; 10,13,16-docosatriynoic acid; 12,15,18,21-tetracosatetraenoic acid; 13,16,19-docosatrienoic acid; 7-palmitoleic acid; 8,11-eicosadienoic acid; 9-eicosenoic acid; 9-heptadecylenic acid; cis-cetoleic acid; henicosanoic acid; mead acid; nonadecylic acid; physeteric acid; tricosanoic acid; tridecylic acid; ximenic acid; activation-ppara; bile-PC pool; carbonate; retinyl palmitate; Li+; guanidine; metformin; quinidine; Mg2+; Cu2+; cimetidine; biomass; 20-hydroxy-arachidonate; chenodiol; LacCer pool; Chylomicron Lipoprotein; steroids; xenobiotics; arachidonate derivatives; 1,2-diacylglycerol-LD-PC pool; N-formyl-L-glutamate; alpha-muricholic acid; beta-muricholic acid; dehydrocholic acid; tauro-alpha-muricholic acid.

Boundary reactions, extracellular, both ways: omega-muricholic acid; taurohyocholic acid; glycohyocholic acid; glycohyodeoxycholic acid; glycodehydrocholic acid; hyocholic acid; tauro-omega-muricholic acid; tauro-beta-muricholic acid; murideoxycholic acid; taurodehydrocholic acid; tauro-hyodeoxycholic acid.

Subsystem: Exchange/demand reactions